AGORA2 Staphylococcus aureus M1451: NAD metabolism
Organism: Staphylococcus aureus M1451
10 reactions and 8 genes.

1. NAD Kinase (NADK), EC 2.7.1.23
   ATP + Nicotinamide adenine dinucleotide -> ADP + proton + Nicotinamide adenine dinucleotide phosphate  (cytosol)
   Genes: U97_RS08735
   Rhea 18632; KEGG R00104; MetaNetX MNXR101882

2. NAD kinase (dTTP) (NADK2), EC 2.7.1.23
   dTTP + Nicotinamide adenine dinucleotide -> dTDP + proton + Nicotinamide adenine dinucleotide phosphate  (cytosol)
   Genes: U97_RS08735
   MetaNetX MNXR94325

3. Purine-Nucleoside Phosphorylase (PNP), EC 2.4.2.-, 2.4.2.1
   hydrogenphosphate + N-Ribosylnicotinamide <-> proton + Nicotinamide + alpha-D-Ribose 1-phosphate  (cytosol)
   Genes: U97_RS14560 or U97_RS04575
   KEGG R02294; MetaNetX MNXR103048

4. nicotinamidase (NNAM), EC 3.5.1.19
   Water + Nicotinamide -> Nicotinate + Ammonium  (cytosol)
   Genes: U97_RS13540
   MetaNetX MNXR83458

5. NAPRTase (NAPRT), EC 2.4.2.11
   proton + Nicotinate + 5-Phospho-alpha-D-ribose 1-diphosphate -> Nicotinate D-ribonucleotide + Diphosphate  (cytosol)
   Genes: U97_RS13515
   MetaNetX MNXR101910

6. Nicotinate-Nucleotide Adenylyltransferase (NNATr), EC 2.7.7.1, 2.7.7.18
   ATP + proton + Nicotinate D-ribonucleotide -> Deamino-NAD+ + Diphosphate  (cytosol)
   Genes: 1158494.3.1516_4.peg
   Rhea 22863; KEGG R03005; MetaNetX MNXR101978

7. NAD synthase (nh3) (NADS1), EC 6.3.1.5, 6.3.5.1
   ATP + Deamino-NAD+ + Ammonium -> AMP + proton + Nicotinamide adenine dinucleotide + Diphosphate  (cytosol)
   Genes: 1158494.3.1866.peg
   Rhea 21191; KEGG R00189; MetaNetX MNXR101897

8. Nicotinate-nucleotide dimethylbenzimidazole phosphoribosyltransferase (NNDMBRT), EC 2.4.2.21
   5,6-Dimethylbenzimidazole + Nicotinate D-ribonucleotide -> N1-(5-Phospho-alpha-D-ribosyl)-5,6-dimethylbenzimidazole + proton + Nicotinate  (cytosol)
   MetaNetX MNXR3837

9. nucleotide phosphatase (NP1_r), EC 2.4.2.1
   proton + Nicotinate + alpha-D-Ribose 1-phosphate <-> Nicotinate D-ribonucleoside + hydrogenphosphate  (cytosol)
   Genes: U97_RS14560 or U97_RS04575
   MetaNetX MNXR3856

10. Nicotinate D-Ribonucleotide Phosphohydrolase (NT5C), EC 3.1.3.-, 3.1.3.5
   Water + Nicotinate D-ribonucleotide -> Nicotinate D-ribonucleoside + hydrogenphosphate  (cytosol)
   Genes: U97_RS17500
   Rhea 30938; KEGG R03346; MetaNetX MNXR102027